L_acidophilus_NCFM (cumbof/muODE): pyrimidine deoxyribonucleosides degradation
Organism: an organism or community that the file does not name
3 reactions.

reaction | equation | compartment | EC | gene rule | PMID
rxn01368_c0: Cytidine aminohydrolase | H2O + H+ + Cytidine => NH3 + Uridine | cytosol | 3.5.4.5 | - | -
rxn01800_c0: Deoxycytidine aminohydrolase | H2O + H+ + Deoxycytidine => NH3 + Deoxyuridine | cytosol | 3.5.4.5 | - | -
rxn11749_c0: 5'-deoxy-5-fluorocytidine aminohydrolase | H2O + H+ + 5'-Deoxy-5-fluorocytidine => NH3 + Doxifluridine | cytosol | 3.5.4.5 | - | -